One subsystem of iexGF_MM_BT (opencobra/cobratoolbox), a genome-scale metabolic model of Bacteroides thetaiotaomicron VPI-5482: 9 reactions and 108 genes (part 3 of 3).

3. inorganic diphosphatase
   MMh2o + MMppi -> MMh + 2 MMpi  (mitochondrion)
   Genes: 74776.1 or 74776.2 or 74776.3 or 74776.4

4. CYOOm2
   8 MMh [mitochondrion] + MMo2 [mitochondrion] + 4 MMfocytC [mitochondrion] -> 4 MMh [cytosol] + 2 MMh2o [mitochondrion] + 4 MMficytC [mitochondrion]

5. ubiquinol-6 cytochrome c reductase, Complex III
   2 MMh [mitochondrion] + 2 MMficytC [mitochondrion] + MMq10h2 [mitochondrion] -> 4 MMh [cytosol] + MMq10 [mitochondrion] + 2 MMfocytC [mitochondrion]
   Genes: 22273.1 and 100042918.1 and 66152.1 and 66594.1 and 17711.1 and 67003.1 and 66694.1 and 66445.1 and 22272.1 and 67530.1 or 22273.1 and 100042918.1 and 17711.1 and 66594.1 and 66152.2 and 67003.1 and 66445.1 and 66694.1 and 22272.1 and 67530.1

6. cytochrome c oxidase, mitochondrial Complex IV
   7.92 MMh [mitochondrion] + MMo2 [mitochondrion] + 4 MMfocytC [mitochondrion] -> 4 MMh [cytosol] + 1.96 MMh2o [mitochondrion] + 4 MMficytC [mitochondrion] + 0.02 MMo2s [mitochondrion]
   Genes: 78174.1 or 12864.1 or 11532.1 or 75483.1 or 629383.1 or 333182.1 or 84682.1 or 12647.1 or 110323.1 or 12857.1 or 12865.1 or 12859.1 or 17708.1 or 12868.1 or 12866.1 or 66142.1 or 12858.1 or 12861.1 or 12862.1 Closed in the default model.

7. CytOxe-
   MMfocytC -> MMficytC + MMe-  (mitochondrion)

8. SOProd
   MMo2 + MMe- -> MMo2s  (mitochondrion)

9. NADH dehydrogenase, mitochondrial
   5 MMh [mitochondrion] + MMnadh [mitochondrion] + MMq10 [mitochondrion] -> 4 MMh [cytosol] + MMnad [mitochondrion] + MMq10h2 [mitochondrion]
   Genes: 17992.1 or 66495.1 or 66218.1 or 17993.1 or 68342.1 or 78330.1 or 66377.1 or 67184.1 or 17991.1 or 72900.1 or 66108.1 or 69875.1 or 100043472.1 or 54405.1 or 230075.2 or 66091.1 or 75406.1 or 67273.1 or 80286.2 or 66046.1 or 78330.2 or 66916.1 or 68198.1 or 225887.1 or 227197.1 or 68349.1 or 230075.1 or 227197.1 or 66416.1 or 68375.1 or 226646.1 or 80286.1 or 407785.1 or 17995.1 or 68197.1 or 595136.1 or 66414.1 or 67130.1 or 67264.1 or 68202.1 or 68194.1

Subsystem: Oxidative Phosphorylation